Reactions with no subsystem in Staphylococcus aureus subsp aureus 21340
Subsystem of AGORA2 Staphylococcus aureus subsp aureus 21340, a genome-scale metabolic model of Staphylococcus aureus subsp aureus 21340, version 2.01. It holds 15 reactions and 21 genes.

1. ATP synthase (four protons for one ATP), EC 3.6.3.14
   ADP [cytosol] + 4 proton [extracellular space] + hydrogenphosphate [cytosol] => ATP [cytosol] + Water [cytosol] + 3 proton [cytosol]
   Genes: unknown gene and SA21340_RS10405 and SA21340_RS10410 and SA21340_RS10420 and SA21340_RS10415 and unknown genes and SA21340_RS10425

2. cytochrome oxidase bd (ubiquinol-8: 2 protons), EC 1.10.3.14
   2 proton [cytosol] + 0.5 O2 [cytosol] + Ubiquinol-8 [cytosol] => Water [cytosol] + 2 proton [extracellular space] + Ubiquinone-8 [cytosol]
   Genes: 904771.3.2002_19.peg or 904771.3.2003.peg

3. hydrogenase (ubiquinone-8: 2 protons), EC 1.12.99.6
   Hydrogen [cytosol] + 2 proton [cytosol] + Ubiquinone-8 [cytosol] => 2 proton [extracellular space] + Ubiquinol-8 [cytosol]
   Genes: unknown genes and SA21340_RS14260 and unknown genes

4. NADH dehydrogenase (ubiquinone-8 ), EC 1.6.5.3
   proton + Nicotinamide adenine dinucleotide - reduced + Ubiquinone-8 => Nicotinamide adenine dinucleotide + Ubiquinol-8  (cytosol)
   Genes: (SA21340_RS11195 or SA21340_RS11180) or SA21340_RS08650

5. Nitrate reductase (Ubiquinol-8), EC 1.7.99.4
   2 proton [cytosol] + Nitrate [cytosol] + Ubiquinol-8 [cytosol] => Water [cytosol] + 2 proton [extracellular space] + Nitrite [cytosol] + Ubiquinone-8 [cytosol]
   Genes: 904771.3.2344_1.peg or 904771.3.2345_2.peg or 904771.3.2346_4.peg or 904771.3.2347_3.peg

6. nitrite Reductase (NADH), EC 1.7.1.15
   5 proton + 3 Nicotinamide adenine dinucleotide - reduced + Nitrite => 2 Water + 3 Nicotinamide adenine dinucleotide + Ammonium  (cytosol)
   Genes: 904771.3.2341_49.peg or 904771.3.2342_52.peg

7. Nitrite reductase (NADP), EC 1.7.1.4
   5 proton + 3 Nicotinamide adenine dinucleotide phosphate - reduced + Nitrite => 2 Water + 3 Nicotinamide adenine dinucleotide phosphate + Ammonium  (cytosol)
   Genes: 904771.3.2341_49.peg or 904771.3.2342_52.peg

8. Cytochrome oxidase, proton pump (Menaquinol), EC 1.10.3.12
   4 proton [cytosol] + Menaquinol 8 [cytosol] + 0.5 O2 [cytosol] => Water [cytosol] + 4 proton [extracellular space] + Menaquinone 8 [cytosol]
   Genes: 904771.3.1519_12.peg or 904771.3.1520_11.peg or 904771.3.1521_9.peg or 904771.3.1522_10.peg

9. NADH dehydrogenase (menaquinone-8 & 0 protons), EC 1.6.5.3
   proton + Menaquinone 8 + Nicotinamide adenine dinucleotide - reduced => Menaquinol 8 + Nicotinamide adenine dinucleotide  (cytosol)
   Genes: (SA21340_RS11195 or SA21340_RS11180) or SA21340_RS08650

10. cytochrome oxidase bd (menaquinol-8: 2 protons), EC 1.10.3.12
   2 proton [cytosol] + Menaquinol 8 [cytosol] + 0.5 O2 [cytosol] => Water [cytosol] + 2 proton [extracellular space] + Menaquinone 8 [cytosol]
   Genes: 904771.3.2002_19.peg or 904771.3.2003.peg

11. bio1
   0.0079397 10-Formyltetrahydrofolate + 0.0079397 2-Demethylmenaquinone 8 + 0.0079397 5-Methyltetrahydrofolate + 0.0079397 acyl carrier protein + 0.0018061 Peptidoglycan polymer (n subunits) + 0.0079397 Adenosylcobalamin + 0.0018061 Anteisoheptadecanoyllipoteichoic acid (n=24), linked, unsubstituted + 0.0018061 Anteisoheptadecanoyllipoteichoic acid (n=24), linked, N-acetyl-D-glucosamine + 0.0018061 Anteisoheptadecanoyllipoteichoic acid (n=24), linked, D-alanine substituted + 0.0018061 Anteisoheptadecanoyllipoteichoic acid (n=24), linked, glucose substituted + 0.26756 L-alanine + 0.0079397 S-Adenosyl-L-methionine + 0.1934 L-arginine + 0.14833 L-asparagine + 0.14833 L-aspartate + 41.2914 ATP + 0.0079397 calcium(2+) + 0.0079397 Chloride + 0.0085871 cardiolipin (tetraoctadecanoyl, n-C18:0) + 0.0085871 cardiolipin (14-methyl-hexadecanoyl, anteiso-C17) + 0.0085871 cardiolipin (15-methyl-hexadecanoyl, iso-C17) + 0.0079397 Coenzyme A + 0.0079397 Co2+ + 0.026124 CTP + 0.0079397 Cu2+ + 0.056954 L-cysteine + 0.018089 dATP + 0.0087892 dCTP + 0.0087892 dGTP + DNA replication + 0.018089 dTTP + 0.0079397 Flavin adenine dinucleotide oxidized + 0.0079397 Fe2+ + 0.0079397 Fe3+ + 0.261 L-glutamine + 0.261 L-glutamate + 0.40933 Glycine + 0.0018061 glycerol teichoic acid (n=45), linked, unsubstituted + 0.0018061 glycerol teichoic acid (n=45), linked, D-ala substituted + 0.0018061 glycerol teichoic acid (n=45), linked, glucose substituted + 0.0079397 Reduced glutathione + 0.042403 GTP + 41.257 proton + 0.081948 L-histidine + 0.0018061 Isoheptadecanoyllipoteichoic acid (n=24), linked, unsubstituted + 0.0018061 Isoheptadecanoyllipoteichoic acid (n=24), linked, N-acetyl-D-glucosamine + 0.0018061 Isoheptadecanoyllipoteichoic acid (n=24), linked, D-alanine substituted + 0.0018061 Isoheptadecanoyllipoteichoic acid (n=24), linked, glucose substituted + 0.27043 L-isoleucine + 0.0079397 potassium + 0.34746 L-leucine + 0.3237 L-lysine + 0.1135 L-methionine + 0.0079397 magnesium + 0.0079397 Mn2+ + 0.0079397 Menaquinone 8 + 0.0079397 Nicotinamide adenine dinucleotide + 0.0079397 Nicotinamide adenine dinucleotide phosphate + 0.0085871 phosphatidylethanolamine (dioctadecanoyl, n-C18:0) + 0.0085871 Phosphatidylethanolamine (14-methyl-hexadecanoyl, anteiso-C17) + 0.0085871 Phosphatidylethanolamine (15-methyl-hexadecanoyl, iso-C17) + 0.0085871 Phosphatidylglycerol (dioctadecanoyl, n-C18:0) + 0.0085871 Phosphatidylglycerol (14-methyl-hexadecanoyl, anteiso-C17) + 0.0085871 Phosphatidylglycerol (15-methyl-hexadecanoyl, iso-C17) + 0.17619 L-phenylalanine + 0.0079397 Protoheme + 0.16103 L-proline + Protein biosynthesis + 0.0079397 Putrescine + 0.0079397 Pyridoxal 5-phosphate + 0.0079397 Ubiquinone-8 + 0.0079397 Riboflavin + RNA transcription + 0.21675 L-serine + 0.0079397 Siroheme + 0.0079397 sulfate + 0.0079397 Spermidine + 0.0018061 Stearoyllipoteichoic acid (n=24), linked, unsubstituted + 0.0018061 Stearoyllipoteichoic acid (n=24), linked, N-acetyl-D-glucosamine + 0.0018061 Stearoyllipoteichoic acid (n=24), linked, D-alanine substituted + 0.0018061 Stearoyllipoteichoic acid (n=24), linked, glucose substituted + 0.0018061 minor teichoic acid (acetylgalactosamine glucose phosphate, n=30) + 0.001806 teichuronic acid (GlcA + GalNac, 45 repeating unit) + 0.0079397 5,6,7,8-Tetrahydrofolate + 0.0079397 Thiamine diphosphate + 0.18684 L-threonine + 0.054496 L-tryptophan + 0.11104 L-tyrosine + 0.0018061 Undecaprenyl diphosphate + 0.001806 UDP-D-glucuronate + 0.028225 UTP + 0.30772 L-valine + 0.0079397 Zinc => 0.0072242 Peptidoglycan polymer (n-1 subunits) + 41.257 ADP + 0.0079397 apoprotein + Produced biomass + 0.0079397 Cobinamide + 0.0079397 5,6-Dimethylbenzimidazole + 45.354 Water + 41.2491 hydrogenphosphate + 0.1849 Diphosphate  (cytosol)

12. Nitrate reductase (Menaquinol-8), EC 1.7.99.4
   2 proton [cytosol] + Menaquinol 8 [cytosol] + Nitrate [cytosol] => Water [cytosol] + 2 proton [extracellular space] + Menaquinone 8 [cytosol] + Nitrite [cytosol]
   Genes: 904771.3.2344_1.peg or 904771.3.2345_2.peg or 904771.3.2346_4.peg or 904771.3.2347_3.peg

13. Trimethylamine N-oxide reductase (menaquinol 8), EC 1.6.6.9
   proton + Menaquinol 8 + Trimethylamine N-oxide => Water + Menaquinone 8 + trimethylamine  (cytosol)

14. NADH dehydrogenase (demethylmenaquinone-8 & 0 protons), EC 1.6.5.3
   2-Demethylmenaquinone 8 + proton + Nicotinamide adenine dinucleotide - reduced => 2-Demethylmenaquinol 8 + Nicotinamide adenine dinucleotide  (cytosol)
   Genes: (SA21340_RS11180 or SA21340_RS11195) or SA21340_RS08650

15. Trimethylamine N-oxide reductase (demethylmenaquinol 8), EC 1.6.6.9
   2-Demethylmenaquinol 8 + proton + Trimethylamine N-oxide => 2-Demethylmenaquinone 8 + Water + trimethylamine  (cytosol)

Genes: SA21340_RS10405, SA21340_RS10410, SA21340_RS10420, SA21340_RS10415, SA21340_RS10425, 904771.3.1519_12.peg, 904771.3.1520_11.peg, 904771.3.1521_9.peg, 904771.3.1522_10.peg, 904771.3.2002_19.peg, 904771.3.2003.peg, SA21340_RS14260, SA21340_RS11195, SA21340_RS11180, SA21340_RS08650, 904771.3.2344_1.peg, 904771.3.2345_2.peg, 904771.3.2346_4.peg, 904771.3.2347_3.peg, 904771.3.2341_49.peg, 904771.3.2342_52.peg